PWY-8017-2 in an organism or community that the file does not name
Subsystem of GCA_025147325.1 (dienerlab/2026_strain_course), a genome-scale metabolic model of an organism or community that the file does not name. It holds 16 reactions and 3 genes.

reaction | equation | compartment | EC | gene rule | PMID
L-Aspartate:2-oxoglutarate aminotransferase | 2-Oxoglutarate + L-Aspartate <=> L-Glutamate + Oxaloacetate | cytosol | 2.6.1.1, 2.6.1.57, 2.6.1.27 | CP102262_1_1088 or CP102262_1_1564 | -
L-Tryptophan:2-oxoglutarate aminotransferase | 2-Oxoglutarate + L-Tryptophan <=> L-Glutamate + Indolepyruvate | cytosol | 2.6.1.1, 2.6.1.57, 2.6.1.27 | CP102262_1_1088 or CP102262_1_1564 | -
L-Phenylalanine:2-oxoglutarate aminotransferase | 2-Oxoglutarate + L-Phenylalanine <=> L-Glutamate + Phenylpyruvate | cytosol | 2.6.1.1, 2.6.1.57, 2.6.1.27 | CP102262_1_1088 or CP102262_1_1564 | -
L-Tyrosine:2-oxoglutarate aminotransferase | 2-Oxoglutarate + L-Tyrosine <=> L-Glutamate + p-hydroxyphenylpyruvate | cytosol | 2.6.1.1, 2.6.1.57, 2.6.1.27 | CP102262_1_1088 or CP102262_1_1564 | -
L-Cysteine:2-oxoglutarate aminotransferase | 2-Oxoglutarate + L-Cysteine <=> L-Glutamate + Mercaptopyruvate | cytosol | 2.6.1.1, 2.6.1.57, 2.6.1.27 | CP102262_1_1088 or CP102262_1_1564 | -
L-Cysteate:2-oxoglutarate aminotransferase | 2-Oxoglutarate + L-Cysteate <=> L-Glutamate + 3-Sulfopyruvate | cytosol | 2.6.1.1, 2.6.1.57, 2.6.1.27 | CP102262_1_1088 or CP102262_1_1564 | -
3-Sulfino-L-alanine:2-oxoglutarate aminotransferase | 2-Oxoglutarate + 3-Sulfinoalanine <=> L-Glutamate + 3-Sulfinopyruvate | cytosol | 2.6.1.1, 2.6.1.57, 2.6.1.27 | CP102262_1_1088 or CP102262_1_1564 | -
5-Hydroxy-L-tryptophan:2-oxoglutarate aminotransferase | 2-Oxoglutarate + 5-Hydroxy-L-tryptophan <=> L-Glutamate + 5-Hydroxyindolepyruvate | cytosol | 2.6.1.1, 2.6.1.57, 2.6.1.27 | CP102262_1_1088 or CP102262_1_1564 | -
L-erythro-4-Hydroxyglutamate:2-oxoglutarate aminotransferase | 2-Oxoglutarate + (2S,4R)-2-amino-4-hydroxypentanedioate <=> L-Glutamate + (2R)-2-hydroxy-4-oxopentanedioate | cytosol | 2.6.1.1, 2.6.1.57, 2.6.1.27 | CP102262_1_1088 or CP102262_1_1564 | -
4-hydroxyphenyllactate:NAD+ oxidoreductase | NAD + HPL <=> H+ + NADH + p-hydroxyphenylpyruvate | cytosol | 1.1.1.110 | CP102262_1_1901 | -
(R)-3-(4-hydroxyphenyl)lactate:NAD+ 2-oxidoreductase | NAD + (R)-3-(4-Hydroxyphenyl)lactate <=> H+ + NADH + p-hydroxyphenylpyruvate | cytosol | 1.1.1.110 | CP102262_1_1901 | -
4-Hydroxyphenyllactate:NADP+ oxidoreductase | NADP + HPL <=> H+ + NADPH + p-hydroxyphenylpyruvate | cytosol | 1.1.1.110 | CP102262_1_1901 | -
(R)-3-(4-hydroxyphenyl)lactate:NADP+ 2-oxidoreductase | NADP + (R)-3-(4-Hydroxyphenyl)lactate <=> H+ + NADPH + p-hydroxyphenylpyruvate | cytosol | 1.1.1.110 | CP102262_1_1901 | -
Phenyllactate:NAD+ oxidoreductase | NAD + PLCT <=> H+ + NADH + Phenylpyruvate | cytosol | 1.1.1.110 | CP102262_1_1901 | -
Phenyllactate:NADP+ oxidoreductase | NADP + PLCT <=> H+ + NADPH + Phenylpyruvate | cytosol | 1.1.1.110 | CP102262_1_1901 | -
Indolelactate:NAD+ oxidoreductase | NAD + Indolelactate <=> H+ + NADH + Indolepyruvate | cytosol | 1.1.1.110 | CP102262_1_1901 | -